Glucosinolate biosynthesis in Cutibacterium acnes KPA171202
Subsystem of 267747.3 (emmamglass/PATHGENN), a genome-scale metabolic model of Cutibacterium acnes KPA171202. It holds 6 reactions and 2 genes.
The model file names no subsystems; reactions are grouped by the subsystem or pathway that their identifiers have in BiGG, VMH, KEGG or MetaCyc, so a group may be only a fragment of its pathway.
Gene identifiers with a prefix, such as pac:PPA1362, appear to be sequence matches in KEGG and can belong to other species.

- 2-(2'-Methylthio)ethylmalate <-> 3-(2'-Methylthio)ethylmalate in the cytosol. 2-(2'-methylthio)ethylmalate hydroxymutase (EC 5.4.4.-), encoded by pac:PPA1362 or pac:PPA1363.
- 2-(7'-Methylthio)heptylmalate <-> 3-(7'-Methylthio)heptylmalate in the cytosol. 2-(3'-methylthio)heptylmalate hydroxymutase (EC 5.4.4.-), encoded by pac:PPA1362 or pac:PPA1363.
- 2-(4'-Methylthio)butylmalate <-> 3-(4'-Methylthio)butylmalate in the cytosol. 2-(3'-methylthio)butylmalate hydroxymutase (EC 5.4.4.-), encoded by pac:PPA1362 or pac:PPA1363.
- 2-(5'-Methylthio)pentylmalate <-> 3-(5'-Methylthio)pentylmalate in the cytosol. 2-(3'-methylthio)pentylmalate hydroxymutase (EC 5.4.4.-), encoded by pac:PPA1362 or pac:PPA1363.
- 2-(6'-Methylthio)hexylmalate <-> 3-(6'-Methylthio)hexylmalate in the cytosol. 2-(3'-methylthio)hexylmalate hydroxymutase (EC 5.4.4.-), encoded by pac:PPA1362 or pac:PPA1363.
- 2-(3'-Methylthio)propylmalate <-> 3-(3'-Methylthio)propylmalate in the cytosol. 2-(3'-methylthio)propylmalate hydroxymutase (EC 5.4.4.-), encoded by pac:PPA1362 or pac:PPA1363.